AGORA2 Salmonella enterica subsp enterica serovar Agona str 11 A 05: Selenoamino acid metabolism
Organism: Salmonella enterica subsp enterica serovar Agona str 11 A 05
3 reactions and 4 genes.

reaction | equation | compartment | EC | gene rule | PMID
Se-Adenosylselenohomocysteine Hydrolase | Water + Se-Adenosylselenohomocysteine -> Adenosine + Selenohomocysteine | cytosol | 3.3.1.1 | WP_001007164.1 | -
Selenophosphate Synthase | ATP + Water + Selenide -> AMP + hydrogenphosphate + Selenophosphate | cytosol | 2.7.9.3 | SA11_RS17005 or WP_000434528.1 | -
selenocysteine synthase | Selenophosphate + L-Seryl-tRNA(Sec) -> proton + hydrogenphosphate + L-Selenocysteinyl-tRNA(Sec) | cytosol | 2.9.1.1 | WP_000933973.1 | -

Genes: WP_001007164.1, WP_000933973.1, SA11_RS17005, WP_000434528.1